AGORA2 Salmonella enterica subsp enterica serovar Stanley str 06 0538, a genome-scale metabolic model of Salmonella enterica subsp enterica serovar Stanley str 06 0538: subsystems with one or two reactions

1. Salicylate hydroxylase (EC 1.14.13.1)
   1-Hydroxy-2-naphthoate + 2 proton + Nicotinamide adenine dinucleotide - reduced + O2 → 1,2-Naphthalenediol + Carbon dioxide + Water + Nicotinamide adenine dinucleotide  (cytosol)
   Genes: WP_024154556.1
2. salicylate,NADH:oxygen oxidoreductase (1-hydroxylating, decarboxylating), EC 1.14.13.1
   proton + Nicotinamide adenine dinucleotide - reduced + O2 + Salicylic acid, o-Hydroxybenzoic acid → Catechol + Carbon dioxide + Water + Nicotinamide adenine dinucleotide  (cytosol)
   Genes: WP_024154556.1
Subsystem: Polycyclic aromatic hydrocarbon degradation

1. 2-chloro-2,5-dihydro-5-oxofuran-2-acetate lyase (decyclizing)
   2-Chloro-cis,cis-muconate + proton ⇌ Hydrochloric Acid + trans-4-Carboxymethylenebut-2-en-4-olide  (cytosol)
   Genes: WP_001129708.1
2. (2R)-2-chloro-2,5-dihydro-5-oxofuran-2-acetate lyase (ring-opening)
   2-Chloro-2,5-dihydro-5-oxofuran-2-acetate ⇌ 3-Chloro-cis,cis-muconate + proton  (cytosol)
   Genes: WP_001129708.1
Subsystem: Chlorocyclohexane and chlorobenzene degradation

1. (3S)-3-Hydroxyacyl-CoA:NAD+ oxidoreductase
   (Hydroxymethylphenyl)succinyl-CoA + Nicotinamide adenine dinucleotide ⇌ Benzoylsuccinyl-CoA + proton + Nicotinamide adenine dinucleotide - reduced  (cytosol)
   Genes: L096_RS0119205 or L096_RS0103345
2. 4-Carboxymethyl-4-methylbut-2-en-1,4-olide methylmutase
   4-Methylmuconolactone ⇌ 3-Methylmuconolactone  (cytosol)
   Genes: WP_000098736.1
Subsystem: Toluene degradation

1. 3-Hydroxypropionyl-CoA hydro-lyase
   3-hydroxypropanoyl-CoA(4-) ⇌ Water + acryloyl-CoA(4-)  (cytosol)
   Genes: (L096_RS0119205 or L096_RS0103345) or (L096_RS0112055 or WP_001069124.1)
Subsystem: Carbon fixation pathways in prokaryotes

1. 2-Aminobut-2-enoate aminohydrolase (spontaneous)
   2-Aminobut-2-enoate + Water ⇌ 2-Oxobutanoate + Ammonium  (cytosol)
   Genes: L096_RS0111710
Subsystem: Glycine, serine and threonine metabolism

1. 2 aminoethylphosphonate pyruvate transaminase, EC 2.6.1.37
   (2-Aminoethyl)phosphonate + Pyruvate → L-alanine + Phosphonoacetaldehyde  (cytosol)
   Genes: L096_RS0102520
Subsystem: Phosphonate and phosphinate metabolism

1. biuret amidohydrolase
   Biuret + Water ⇌ Allophanate + Ammonium  (cytosol)
   Genes: WP_000114987.1 or L096_RS0103285
2. Biuret amidohydrolase
   Biuret + Water + proton ⇌ Carbon dioxide + Ammonium + Urea  (cytosol)
   Genes: WP_000114987.1 or L096_RS0103285
Subsystem: Atrazine degradation

1. Benzamide diffusion extracellular to periplasm
   Benzamide [extracellular space] ⇌ Benzamide [periplasm]
Subsystem: Transport, extracellular

1. (3S)-citryl-CoA oxaloacetate-lyase (acetyl-CoA-forming)
   (3S)-Citryl-CoA ⇌ Acetyl-CoA + proton + Oxaloacetate  (cytosol)
   Genes: WP_000478653.1 or L096_RS0120545
Subsystem: C5-branched dibasic acid metabolism

1. Cytochrome c peroxidase, EC 1.11.1.5
   2 Ferrocytochrome C + Hydrogen peroxide + 2 proton → 2 Ferricytochrome c + 2 Water  (cytosol)
   Genes: WP_024154517.1
2. Inorganic Diphosphatase, EC 3.6.1.1
   Water + Diphosphate → proton + 2 hydrogenphosphate  (cytosol)
   Genes: (L096_RS0121820 or WP_000055079.1) or WP_001231950.1
Subsystem: Oxidative phosphorylation

1. isochorismatase, EC 3.3.2.1
   Water + Isochorismate → 2,3-Dihydro-2,3-dihydroxybenzoate + Pyruvate  (cytosol)
   Genes: L096_RS0105135 or WP_001007166.1
2. 2,3-dihydro-2,3-dihydroxybenzoate dehydrogenase, EC 1.3.1.28
   2,3-Dihydro-2,3-dihydroxybenzoate + Nicotinamide adenine dinucleotide ⇌ 2,3-Dihydroxybenzoate + proton + Nicotinamide adenine dinucleotide - reduced  (cytosol)
   Genes: L096_RS0105130
Subsystem: Biosynthesis of siderophore group nonribosomal peptides

1. 2,6-dihydroxypseudooxynicotine hydrolase
   2,6-Dihydroxypseudooxynicotine + Water ⇌ 2,6-Dihydroxypyridine + 4-Methylaminobutyrate + proton  (cytosol)
   Genes: L096_RS0111290
2. 2,3-Dimethylmalate pyruvate-lyase
   2,3-Dimethylmalate ⇌ Propionate + Pyruvate  (cytosol)
   Genes: WP_000640013.1
Subsystem: Nicotine degradation

1. glutamyl-tRNA reductase, EC 1.2.1.70
   L-Glutamyl-tRNA(Glu) + proton + Nicotinamide adenine dinucleotide phosphate - reduced → L-Glutamate 1-semialdehyde + Nicotinamide adenine dinucleotide phosphate + tRNA (Glu)  (cytosol)
   Genes: WP_000173208.1 or L096_RS0112645
2. Glutamyl-tRNA synthetase, EC 6.1.1.17
   ATP + L-glutamate + tRNA (Glu) → AMP + L-Glutamyl-tRNA(Glu) + Diphosphate  (cytosol)
   Genes: L096_RS0119345
Subsystem: tRNA Charging

1. Hg:NADP+ oxidoreductase
   Mercury + Nicotinamide adenine dinucleotide phosphate ⇌ proton + Hg2+ + Nicotinamide adenine dinucleotide phosphate - reduced  (cytosol)
   Genes: L096_RS0111165
Subsystem: Inorganic ion metabolism

1. 2-Hydroxy-6-oxo-7-methylocta-2,4-dienoate acylhydrolase
   2-Hydroxy-6-oxo-7-methylocta-2,4-dienoate + Water ⇌ proton + Isobutyrate, 2-Methylpropanoate + 2-Oxopent-4-enoate  (cytosol)
   Genes: L096_RS0111290
2. 2-hydroxymuconic semi-aldehyde (m-xylene)
   Acetate + proton + 2-Oxopent-4-enoate ⇌ 2-Hydroxy-6-oxo-hept-2,4-dienoate + Water  (cytosol)
   Genes: L096_RS0111290
Subsystem: Xylene degradation

1. Glutathione Peroxidase, EC 1.11.1.9
   5(S)-HPETE(1-) + 2 Reduced glutathione → 5(S)-HETE + Oxidized glutathione + Water  (cytosol)
   Genes: L096_RS0108760 or WP_001181565.1
Subsystem: Arachidonic acid metabolism

1. [Protein]-L-serine epimerase
   Protein serine ⇌ [Protein]-D-serine  (cytosol)
   Genes: WP_038803909.1 or L096_RS0107095
2. ATP:protein-L-histidine N(pi)-phosphotransferase
   ATP + Protein histidine → ADP + proton + Protein N-pros-phosphohistidine  (cytosol)
   Genes: L096_RS0115555 or WP_000095689.1 or L096_RS0107275
Subsystem: Histone phosphorylation

1. cis-2-Methyl-5-isopropylhexa-2,5-dienal dehydrogenase
   cis-2-Methyl-5-isopropylhexa-2,5-dienal + Water + Nicotinamide adenine dinucleotide ⇌ cis-2-Methyl-5-isopropylhexa-2,5-dienoic acid + 2 proton + Nicotinamide adenine dinucleotide - reduced  (cytosol)
   Genes: L096_RS0114695 or WP_000799940.1 or WP_001289138.1
2. trans-2-Methyl-5-isopropylhexa-2,5-dienal dehydrogenase
   Water + Nicotinamide adenine dinucleotide + trans-2-Methyl-5-isopropylhexa-2,5-dienal ⇌ 2 proton + Nicotinamide adenine dinucleotide - reduced + trans-2-Methyl-5-isopropylhexa-2,5-dienoic acid  (cytosol)
   Genes: WP_001289138.1 or WP_000799940.1 or L096_RS0114695
Subsystem: Limonene and pinene degradation

1. N-Methylputrescine:Oxygen Oxidoreductase (Deaminating), EC 1.4.3.6
   N-methylputrescinium(2+) + O2 → 1-methylpyrrolinium + Hydrogen peroxide + Ammonium  (cytosol)
   Genes: WP_001094307.1
Subsystem: Alkaloid synthesis

1. Ornithine racemase
   Ornithine ⇌ D-ornithinium(1+)  (cytosol)
   Genes: L096_RS0119205 or L096_RS0103345
Subsystem: D-Arginine and D-ornithine metabolism

1. Oxalate:CoA ligase (AMP-forming), EC 6.2.1.8
   ATP + Coenzyme A + proton + oxalate(2-) ⇌ AMP + oxalyl-CoA + Diphosphate  (cytosol)
   Genes: L096_RS0111260
Subsystem: Oxalate metabolism

1. (Z)-phenylacetaldehyde-oxime hydro-lyase
   (Z)-Phenylacetaldehyde oxime ⇌ Benzyl cyanide + Water  (cytosol)
   Genes: L096_RS0112520 or L096_RS0103035 or WP_017465649.1
Subsystem: Cyanoamino acid metabolism

1. phosphonoacetaldehyde hydrolase, EC 3.11.1.1
   Water + Phosphonoacetaldehyde → Acetaldehyde + hydrogenphosphate  (cytosol)
   Genes: L096_RS0102525 or WP_001530701.1
Subsystem: Aminophosphonate metabolism

1. (R)-Pantetheine Amidohydrolase, EC 3.5.1.92
   Water + pantetheine → cysteaminium + (R)-Pantothenate  (cytosol)
   Genes: L096_RS0106195 or WP_023209899.1
2. ATP:Pantothenate 4-Phosphotransferase, EC 2.7.1.33
   N-[(R)-pantothenoyl]-L-cysteinate + ATP ⇌ N-((R)-4-Phosphopantothenoyl)-L-cysteine + ADP + proton  (cytosol)
   Genes: L096_RS0105640
Subsystem: CoA catabolism

1. RE1944, EC 2.3.1.65
   ATP + Lipoate ⇌ lipoyl-AMP(1-) + Diphosphate  (cytosol)
   Genes: L096_RS0122510 or L096_RS0122515
Subsystem: Lipoate metabolism

1. RE3270C
   Water + 1-phosphatidyl-1D-myo-inositol 3-phosphate(3-) ⇌ 1-phosphatidyl-1D-myo-inositol(1-) + hydrogenphosphate  (cytosol)
   Genes: WP_000106854.1
Subsystem: Phosphatidylinositol phosphate metabolism

1. Sedoheptulose 1,7-bisphosphate 1-phosphohydrolase
   Water + Sedoheptulose 1,7-bisphosphate → hydrogenphosphate + Sedoheptulose 7-phosphate  (cytosol)
   Genes: L096_RS0108545
Subsystem: Carbon fixation in photosynthetic organisms

1. S-Adenosyl-L-methionine:unsaturated-phospholipid methyltransferase
   S-Adenosyl-L-methionine + Phospholipid olefinic fatty acid ⇌ S-Adenosyl-L-homocysteine + proton + Phospholipid methylene fatty acid  (cytosol)
   Genes: L096_RS0103405
Subsystem: Isoquinoline alkaloid biosynthesis

1. Alcohol Dehydrogenase Bile Acid Biosynthesis
   Nicotinamide adenine dinucleotide + 5beta-cholestane-3alpha,7alpha,26-triol ⇌ proton + Nicotinamide adenine dinucleotide - reduced + 3alpha,7alpha-dihydroxy-5beta-cholestan-26-al  (cytosol)
   Genes: L096_RS0122095 or WP_000864924.1 or L096_RS0109935 or WP_000645180.1 or WP_000152566.1
Subsystem: Bile acid synthesis